Folate Metabolism in Mycobacterium tuberculosis H37Rv
Subsystem of M. tuberculosis iNJ661 (zakandrewking/Theseus), a genome-scale metabolic model of Mycobacterium tuberculosis H37Rv. It holds 19 reactions and 13 genes.

1. _4-amino-4-deoxychorismate synthase, EC 2.6.1.85
   chorismate + L-Glutamine → 4-amino-4-deoxychorismate + L-Glutamate  (cytosol)
   Genes: trpG [Rv0013] and Rv1005c

2. _4-aminobenzoate synthase, EC 4.1.3.38
   4-amino-4-deoxychorismate → 4-Aminobenzoate + H+ + Pyruvate  (cytosol)
   Genes: Rv0812

3. dihydropteroate synthase, EC 2.5.1.15
   4-Aminobenzoate + 6-hydroxymethyl-dihydropterin pyrophosphate → Dihydropteroate + Diphosphate  (cytosol)
   Genes: (folP2 [Rv1207]) or (folP1 [Rv3608c])

4. dihydrofolate synthase, EC 6.3.2.12
   ATP + Dihydropteroate + L-Glutamate → ADP + 7,8-Dihydrofolate + H+ + Phosphate  (cytosol)
   Genes: folC [Rv2447c]

5. dihydrofolate reductase, EC 1.5.1.3
   7,8-Dihydrofolate + H+ + NADPH ⇌ NADP+ + 5,6,7,8-Tetrahydrofolate  (cytosol)
   Genes: dfrA [Rv2763c]

6. Glycine Cleavage System, EC 1.4.4.2, 1.8.1.4, 2.1.2.10
   Glycine + NAD+ + 5,6,7,8-Tetrahydrofolate → CO2 + 5,10-Methylenetetrahydrofolate + NADH + Ammonium  (cytosol)
   Genes: gcvH [Rv1826]

7. methylenetetrahydrofolate dehydrogenase (NADP), EC 1.5.1.5
   5,10-Methylenetetrahydrofolate + NADP+ ⇌ 5,10-Methenyltetrahydrofolate + NADPH  (cytosol)
   Genes: folD [Rv3356c]

8. methenyltetrahydrofolate cyclohydrolase, EC 3.5.4.9
   H2O + 5,10-Methenyltetrahydrofolate ⇌ 10-Formyltetrahydrofolate + H+  (cytosol)
   Genes: folD [Rv3356c]

9. formyltetrahydrofolate deformylase, EC 3.5.1.10
   10-Formyltetrahydrofolate + H2O → Formate + H+ + 5,6,7,8-Tetrahydrofolate  (cytosol)
   Genes: purU [Rv2964]

10. Tetrahydrofolate:L-glutamate gamma-ligase (ADP-forming), EC 6.3.2.17
   ATP + L-Glutamate + 5,6,7,8-Tetrahydrofolate ⇌ ADP + H+ + Phosphate + Tetrahydrofolyl-[Glu](2)  (cytosol)
   Genes: folC [Rv2447c]

11. _5,10-methylenetetrahydrofolate reductase (NADH), EC 1.5.1.20
   2 H+ + 5,10-Methylenetetrahydrofolate + NADH → 5-Methyltetrahydrofolate + NAD+  (cytosol)

12. dihydropteroate synthase, EC 2.5.1.15
   2-Amino-4-hydroxy-6-hydroxymethyl-7,8-dihydropteridine diphosphate + 4-Aminobenzoate → Dihydropteroate + Diphosphate  (cytosol)
   Genes: (folP2 [Rv1207]) or (folP1 [Rv3608c])

13. GTP cyclohydrolase I, EC 3.5.4.16
   GTP + H2O → 2-Amino-4-hydroxy-6-(erythro-1,2,3-trihydroxypropyl)dihydropteridine triphosphate + Formate + H+  (cytosol)
   Genes: folE [Rv3609c]

14. Dihydroneopterin triphosphate pyrophosphatase, EC 3.6.1.67
   2-Amino-4-hydroxy-6-(erythro-1,2,3-trihydroxypropyl)dihydropteridine triphosphate + H2O → Dihydroneopterin monophosphate + H+ + Diphosphate  (cytosol)

15. Dihydroneopterin monophosphate dephosphorylase, EC 3.6.1, 3.6.1.-
   Dihydroneopterin monophosphate + H2O → Dihydroneopterin + Phosphate  (cytosol)

16. dihydroneopterin aldolase, EC 4.1.2.25
   Dihydroneopterin → 2-Amino-4-hydroxy-6-hydroxymethyl-7,8-dihydropteridine + Glycolaldehyde + H+  (cytosol)
   Genes: folB [Rv3607c]

17. _2-amino-4-hydroxy-6-hydroxymethyldihydropteridine diphosphokinase, EC 2.7.6.3
   2-Amino-4-hydroxy-6-hydroxymethyl-7,8-dihydropteridine + ATP → 2-Amino-4-hydroxy-6-hydroxymethyl-7,8-dihydropteridine diphosphate + AMP + H+  (cytosol)
   Genes: folK [Rv3606c]

18. dihydroneopterin aldolase
   Dihydroneopterin → 6-hydroxymethyl dihydropterin + Glycolaldehyde  (cytosol)
   Genes: folB [Rv3607c]

19. _6-hydroxymethyl-dihydropterin pyrophosphokinase, EC 2.7.6.3
   6-hydroxymethyl dihydropterin + ATP → 6-hydroxymethyl-dihydropterin pyrophosphate + AMP + H+  (cytosol)

Genes: Rv0812, trpG, Rv1005c, dfrA, folC, folB, folP2, folP1, purU, gcvH, folE, folK, folD